A KEGG organism pathway
Organism: Rhodopseudomonas palustris BisA53 (Prokaryotes > Bacteria > Alphaproteobacteria > Rhodopseudomonas) (part 2 of 2)
Projected from a reference pathway through KEGG orthologs, so not all of it need apply to this organism.

## Reaction sequence 14 (genes listed for only part of it)
(3) 5-Amino-6-(5'-phosphoribosylamino)uracil => 5-Amino-6-(5'-phospho-D-ribitylamino)uracil. 5-Amino-6-(5'-phospho-D-ribitylamino)uracil + NADP+ <=> 5-Amino-6-(5'-phosphoribosylamino)uracil + NADPH + H+ (R03458, EC 1.1.1.193). Catalysed by diaminohydroxyphosphoribosylaminopyrimidine deaminase / 5-amino-6-(5-phosphoribosylamino)uracil reductase: RPE_2810.
(4) 5-Amino-6-(5'-phospho-D-ribitylamino)uracil => 5-Amino-6-(1-D-ribitylamino)uracil. Reaction R07280. No gene is listed for this step.
(5) New starting compound: D-Ribulose 5-phosphate => L-3,4-Dihydroxybutan-2-one 4-phosphate. D-Ribulose 5-phosphate <=> L-3,4-Dihydroxybutan-2-one 4-phosphate + Formate (R07281, EC 4.1.99.12). Catalysed by 3,4-dihydroxy 2-butanone 4-phosphate synthase / GTP cyclohydrolase II: RPE_4357.
(6) 5-Amino-6-(1-D-ribitylamino)uracil + L-3,4-Dihydroxybutan-2-one 4-phosphate => 6,7-Dimethyl-8-(D-ribityl)lumazine. 5-Amino-6-(1-D-ribitylamino)uracil + L-3,4-Dihydroxybutan-2-one 4-phosphate <=> 6,7-Dimethyl-8-(D-ribityl)lumazine + 2 H2O + Orthophosphate (R04457, EC 2.5.1.78). Catalysed by 6,7-dimethyl-8-ribityllumazine synthase: RPE_1429, RPE_2812.
(7) 6,7-Dimethyl-8-(D-ribityl)lumazine => Riboflavin. 2 6,7-Dimethyl-8-(D-ribityl)lumazine <=> Riboflavin + 5-Amino-6-(1-D-ribitylamino)uracil (R00066, EC 2.5.1.9). Catalysed by riboflavin synthase: RPE_2811.
(8) Riboflavin => FMN. ATP + Riboflavin <=> ADP + FMN (R00549, EC 2.7.1.26). Catalysed by riboflavin kinase / FMN adenylyltransferase: RPE_1410.
(9) FMN => FAD. ATP + FMN <=> Diphosphate + FAD (R00161, EC 2.7.7.2). Catalysed by riboflavin kinase / FMN adenylyltransferase: RPE_1410.

## Reaction sequence 15 (genes listed for only part of it)
(1) Malonyl-[acyl-carrier protein] => Malonyl-[acp] methyl ester. Reaction R09543. No gene is listed for this step.
(2) Malonyl-[acp] methyl ester => 3-Ketoglutaryl-[acp] methyl ester. Malonyl-[acp] methyl ester + Malonyl-[acyl-carrier protein] <=> 3-Ketoglutaryl-[acp] methyl ester + CO2 + Acyl-carrier protein (R10115, EC 2.3.1.179, 2.3.1.41). Catalysed by 3-oxoacyl-[acyl-carrier-protein] synthase I: RPE_0256; 3-oxoacyl-[acyl-carrier-protein] synthase II: RPE_2020, RPE_2021, RPE_3304.
(3) 3-Ketoglutaryl-[acp] methyl ester => 3-Hydroxyglutaryl-[acp] methyl ester. 3-Ketoglutaryl-[acp] methyl ester + NADPH + H+ <=> 3-Hydroxyglutaryl-[acp] methyl ester + NADP+ (R10116, EC 1.1.1.100). Catalysed by 3-oxoacyl-[acyl-carrier protein] reductase: RPE_2271, RPE_3306, RPE_3918.
(4) 3-Hydroxyglutaryl-[acp] methyl ester => Enoylglutaryl-[acp] methyl ester. 3-Hydroxyglutaryl-[acp] methyl ester <=> Enoylglutaryl-[acp] methyl ester + H2O (R10117, EC 4.2.1.59). Catalysed by 3-hydroxyacyl-[acyl-carrier-protein] dehydratase: RPE_2022, RPE_2563.
(5) Enoylglutaryl-[acp] methyl ester => Glutaryl-[acp] methyl ester. Enoylglutaryl-[acp] methyl ester + NADPH + H+ <=> Glutaryl-[acp] methyl ester + NADP+ (R10118, EC 1.3.1.10). Catalysed by enoyl-[acyl-carrier protein] reductase I: RPE_0255, RPE_3164, RPE_4591.
(6) Glutaryl-[acp] methyl ester => 3-Ketopimeloyl-[acp] methyl ester. Glutaryl-[acp] methyl ester + Malonyl-[acyl-carrier protein] <=> 3-Ketopimeloyl-[acp] methyl ester + CO2 + Acyl-carrier protein (R10119, EC 2.3.1.179, 2.3.1.41). Catalysed by 3-oxoacyl-[acyl-carrier-protein] synthase I: RPE_0256; 3-oxoacyl-[acyl-carrier-protein] synthase II: RPE_2020, RPE_2021, RPE_3304.
(7) 3-Ketopimeloyl-[acp] methyl ester => 3-Hydroxypimeloyl-[acp] methyl ester. 3-Ketopimeloyl-[acp] methyl ester + NADPH + H+ <=> 3-Hydroxypimeloyl-[acp] methyl ester + NADP+ (R10120, EC 1.1.1.100). Catalysed by 3-oxoacyl-[acyl-carrier protein] reductase: RPE_2271, RPE_3306, RPE_3918.
(8) 3-Hydroxypimeloyl-[acp] methyl ester => Enoylpimeloyl-[acp] methyl ester. 3-Hydroxypimeloyl-[acp] methyl ester <=> Enoylpimeloyl-[acp] methyl ester + H2O (R10121, EC 4.2.1.59). Catalysed by 3-hydroxyacyl-[acyl-carrier-protein] dehydratase: RPE_2022, RPE_2563.
(9) Enoylpimeloyl-[acp] methyl ester => Pimeloyl-[acyl-carrier protein] methyl ester. Enoylpimeloyl-[acp] methyl ester + NADPH + H+ <=> Pimeloyl-[acyl-carrier protein] methyl ester + NADP+ (R10122, EC 1.3.1.10). Catalysed by enoyl-[acyl-carrier protein] reductase I: RPE_0255, RPE_3164, RPE_4591.
(10) Pimeloyl-[acyl-carrier protein] methyl ester => Pimeloyl-[acyl-carrier protein]. Reaction R09725. No gene is listed for this step.

## Reaction sequence 16 (genes listed for only part of it)
(1) Chorismate <=> 4-Hydroxybenzoate. Reaction R01302. No gene is listed for this step.
(2) 4-Hydroxybenzoate + all-trans-Polyprenyl diphosphate => 4-Hydroxy-3-polyprenylbenzoate. all-trans-Polyprenyl diphosphate + 4-Hydroxybenzoate <=> 4-Hydroxy-3-polyprenylbenzoate + Diphosphate (R05000, EC 2.5.1.39). Catalysed by 4-hydroxybenzoate polyprenyltransferase: RPE_0875.
(3) 4-Hydroxy-3-polyprenylbenzoate => 2-Polyprenylphenol. 2-Polyprenylphenol + CO2 <=> 4-Hydroxy-3-polyprenylbenzoate (R04985, EC 4.1.1.98). Catalysed by 4-hydroxy-3-polyprenylbenzoate decarboxylase: RPE_4742; flavin prenyltransferase: RPE_4743.
(4) 2-Polyprenylphenol => 2-Polyprenyl-6-hydroxyphenol. 2-Polyprenylphenol + Prephenate + Acceptor <=> 2-Polyprenyl-6-hydroxyphenol + Phenylpyruvate + CO2 + Reduced acceptor (R13439, EC 1.97.1.15). Catalysed by 2-(all-trans-polyprenyl)phenol 6-hydroxylase (prephenate) UbiU: RPE_4740; 2-(all-trans-polyprenyl)phenol 6-hydroxylase (prephenate) UbiV: RPE_4739.
(5) 2-Polyprenyl-6-hydroxyphenol => 2-Polyprenyl-6-methoxyphenol. 2-Polyprenyl-6-hydroxyphenol + S-Adenosyl-L-methionine <=> 2-Polyprenyl-6-methoxyphenol + S-Adenosyl-L-homocysteine (R08769, EC 2.1.1.222). Catalysed by 2-polyprenyl-6-hydroxyphenyl methylase / 3-demethylubiquinone-9 3-methyltransferase: RPE_0157.
(6) 2-Polyprenyl-6-methoxyphenol => 2-Methoxy-6-all-trans-polyprenyl-1,4-benzoquinol. 2-Polyprenyl-6-methoxyphenol + Prephenate + Acceptor <=> 2-Methoxy-6-all-trans-polyprenyl-1,4-benzoquinol + Phenylpyruvate + CO2 + Reduced acceptor (R13440, EC 1.97.1.15). Catalysed by 2-(all-trans-polyprenyl)phenol 6-hydroxylase (prephenate) UbiU: RPE_4740; 2-(all-trans-polyprenyl)phenol 6-hydroxylase (prephenate) UbiV: RPE_4739.
(7) 2-Methoxy-6-all-trans-polyprenyl-1,4-benzoquinol => 5-Methoxy-2-methyl-3-(all-trans-polyprenyl)benzene-1,4-diol. S-Adenosyl-L-methionine + 2-Methoxy-6-all-trans-polyprenyl-1,4-benzoquinol <=> S-Adenosyl-L-homocysteine + 5-Methoxy-2-methyl-3-(all-trans-polyprenyl)benzene-1,4-diol (R09737, EC 2.1.1.201). Catalysed by demethylmenaquinone methyltransferase / 2-methoxy-6-polyprenyl-1,4-benzoquinol methylase: RPE_0470.
(8) 5-Methoxy-2-methyl-3-(all-trans-polyprenyl)benzene-1,4-diol => 3-Demethylubiquinol. 5-Methoxy-2-methyl-3-(all-trans-polyprenyl)benzene-1,4-diol + Prephenate + Acceptor <=> 3-Demethylubiquinol + Phenylpyruvate + CO2 + Reduced acceptor (R13441, EC 1.97.1.15). Catalysed by 2-(all-trans-polyprenyl)phenol 6-hydroxylase (prephenate) UbiU: RPE_4740; 2-(all-trans-polyprenyl)phenol 6-hydroxylase (prephenate) UbiV: RPE_4739.
(9) 3-Demethylubiquinol => Ubiquinol. S-Adenosyl-L-methionine + 3-Demethylubiquinol <=> S-Adenosyl-L-homocysteine + Ubiquinol (R12657, EC 2.1.1.64). Catalysed by 2-polyprenyl-6-hydroxyphenyl methylase / 3-demethylubiquinone-9 3-methyltransferase: RPE_0157.

## Reaction sequence 17
(1) L-Glutamine => Carbamoyl phosphate. 2 ATP + L-Glutamine + HCO3- + H2O <=> 2 ADP + Orthophosphate + L-Glutamate + Carbamoyl phosphate (R00575, EC 6.3.5.5). Catalysed by carbamoyl-phosphate synthase large subunit: RPE_3960; carbamoyl-phosphate synthase small subunit: RPE_0979.
(2) Carbamoyl phosphate => N-Carbamoyl-L-aspartate. Carbamoyl phosphate + L-Aspartate <=> Orthophosphate + N-Carbamoyl-L-aspartate (R01397, EC 2.1.3.2). Catalysed by aspartate carbamoyltransferase catalytic subunit: RPE_3373.
(3) N-Carbamoyl-L-aspartate => (S)-Dihydroorotate. (S)-Dihydroorotate + H2O <=> N-Carbamoyl-L-aspartate (R01993, EC 3.5.2.3). Catalysed by dihydroorotase: RPE_3374, RPE_4389.
(4) (S)-Dihydroorotate => Orotate. (S)-Dihydroorotate + Quinone <=> Orotate + Hydroquinone (R01868, EC 1.3.5.2). Catalysed by dihydroorotate dehydrogenase: RPE_0721.
(5) Orotate + 5-Phospho-alpha-D-ribose 1-diphosphate => Orotidine 5'-phosphate. Orotidine 5'-phosphate + Diphosphate <=> Orotate + 5-Phospho-alpha-D-ribose 1-diphosphate (R01870, EC 2.4.2.10). Catalysed by orotate phosphoribosyltransferase: RPE_4822.
(6) Orotidine 5'-phosphate => UMP. Orotidine 5'-phosphate <=> UMP + CO2 (R00965, EC 4.1.1.23). Catalysed by orotidine-5'-phosphate decarboxylase: RPE_0345.

## Reaction sequence 18 (genes listed for only part of it)
(1) Sulfur-carrier protein => Adenylyl-[sulfur-carrier protein]. Reaction R07459. No gene is listed for this step.
(2) Adenylyl-[sulfur-carrier protein] => Thiocarboxy-[sulfur-carrier protein]. Reaction R07461. No gene is listed for this step.
(3) New starting compound: Glycine => Iminoglycine. Glycine + Oxygen <=> Iminoglycine + Hydrogen peroxide (R07463, EC 1.4.3.19). Catalysed by glycine oxidase: RPE_2073.
(4) 1-Deoxy-D-xylulose 5-phosphate + Iminoglycine + Thiocarboxy-[sulfur-carrier protein] => 2-[(2R,5Z)-2-Carboxy-4-methylthiazol-5(2H)-ylidene]ethyl phosphate. 1-Deoxy-D-xylulose 5-phosphate + Iminoglycine + Thiocarboxy-[sulfur-carrier protein] <=> 2-[(2R,5Z)-2-Carboxy-4-methylthiazol-5(2H)-ylidene]ethyl phosphate + Sulfur-carrier protein + 2 H2O (R10247, EC 2.8.1.10). Catalysed by thiazole synthase: RPE_2071.
(5) 2-[(2R,5Z)-2-Carboxy-4-methylthiazol-5(2H)-ylidene]ethyl phosphate => 2-(2-Carboxy-4-methylthiazol-5-yl)ethyl phosphate. Reaction R09977. No gene is listed for this step.
(6) New starting compound: Aminoimidazole ribotide => 4-Amino-2-methyl-5-(phosphooxymethyl)pyrimidine. Aminoimidazole ribotide + S-Adenosyl-L-methionine <=> 4-Amino-2-methyl-5-(phosphooxymethyl)pyrimidine + 5'-Deoxyadenosine + L-Methionine + Formate + CO (R03472, EC 4.1.99.17). Catalysed by phosphomethylpyrimidine synthase: RPE_2069.
(7) 4-Amino-2-methyl-5-(phosphooxymethyl)pyrimidine => 4-Amino-5-hydroxymethyl-2-methylpyrimidine diphosphate. ATP + 4-Amino-2-methyl-5-(phosphooxymethyl)pyrimidine <=> ADP + 4-Amino-5-hydroxymethyl-2-methylpyrimidine diphosphate (R04509, EC 2.7.4.7). Catalysed by hydroxymethylpyrimidine/phosphomethylpyrimidine kinase: RPE_1463.
(8) 4-Amino-5-hydroxymethyl-2-methylpyrimidine diphosphate + 2-(2-Carboxy-4-methylthiazol-5-yl)ethyl phosphate => Thiamin monophosphate. 4-Amino-5-hydroxymethyl-2-methylpyrimidine diphosphate + 2-(2-Carboxy-4-methylthiazol-5-yl)ethyl phosphate <=> Thiamin monophosphate + Diphosphate + CO2 (R10712, EC 2.5.1.3). Catalysed by thiamine-phosphate pyrophosphorylase: RPE_2070, RPE_4721.
(9) Thiamin monophosphate => Thiamin diphosphate. ATP + Thiamin monophosphate <=> ADP + Thiamin diphosphate (R00617, EC 2.7.4.16). Catalysed by thiamine-monophosphate kinase: RPE_2814.

## Reaction sequence 19 (genes listed for only part of it)
(1) D-Erythrose 4-phosphate <=> 4-Phospho-D-erythronate. Reaction R01825. No gene is listed for this step.
(2) 4-Phospho-D-erythronate <=> 2-Oxo-3-hydroxy-4-phosphobutanoate. Reaction R04210. No gene is listed for this step.
(3) 2-Oxo-3-hydroxy-4-phosphobutanoate <=> O-Phospho-4-hydroxy-L-threonine. O-Phospho-4-hydroxy-L-threonine + 2-Oxoglutarate <=> 2-Oxo-3-hydroxy-4-phosphobutanoate + L-Glutamate (R05085, EC 2.6.1.52). Catalysed by phosphoserine aminotransferase: RPE_4161.
(4) O-Phospho-4-hydroxy-L-threonine => 2-Amino-3-oxo-4-phosphonooxybutyrate. O-Phospho-4-hydroxy-L-threonine + NAD+ <=> 2-Amino-3-oxo-4-phosphonooxybutyrate + NADH + H+ (R05681, EC 1.1.1.262). Catalysed by 4-hydroxythreonine-4-phosphate dehydrogenase: RPE_3296.
(5) 2-Amino-3-oxo-4-phosphonooxybutyrate => 3-Amino-2-oxopropyl phosphate. 2-Amino-3-oxo-4-phosphonooxybutyrate <=> 3-Amino-2-oxopropyl phosphate + CO2 (R07406, EC 1.1.1.262). Catalysed by 4-hydroxythreonine-4-phosphate dehydrogenase: RPE_3296.
(6) 3-Amino-2-oxopropyl phosphate => Pyridoxine phosphate. 3-Amino-2-oxopropyl phosphate + 1-Deoxy-D-xylulose 5-phosphate <=> Pyridoxine phosphate + Orthophosphate + 2 H2O (R05838, EC 2.6.99.2). Catalysed by pyridoxine 5-phosphate synthase: RPE_3025.
(7) Pyridoxine phosphate => Pyridoxal phosphate. Pyridoxine phosphate + Oxygen <=> Hydrogen peroxide + Pyridoxal phosphate (R00278, EC 1.4.3.5). Catalysed by pyridoxamine 5'-phosphate oxidase: RPE_4594.

## Reaction sequence 20 (genes listed for only part of it)
(1) L-Valine <=> 3-Methyl-2-oxobutanoic acid. L-Valine + 2-Oxoglutarate <=> 3-Methyl-2-oxobutanoic acid + L-Glutamate (R01214, EC 2.6.1.42). Catalysed by branched-chain amino acid aminotransferase: RPE_1423.
(2) 3-Methyl-2-oxobutanoic acid => 2-Dehydropantoate. 5,10-Methylenetetrahydrofolate + 3-Methyl-2-oxobutanoic acid + H2O <=> Tetrahydrofolate + 2-Dehydropantoate (R01226, EC 2.1.2.11). Catalysed by 3-methyl-2-oxobutanoate hydroxymethyltransferase: RPE_3348.
(3) 2-Dehydropantoate => (R)-Pantoate. (R)-Pantoate + NADP+ <=> 2-Dehydropantoate + NADPH + H+ (R02472, EC 1.1.1.169). Catalysed by 2-dehydropantoate 2-reductase: RPE_0019, RPE_1954.
(4) New starting compound: L-Aspartate => beta-Alanine. Reaction R00489. No gene is listed for this step.
(5) (R)-Pantoate + beta-Alanine => Pantothenate. ATP + (R)-Pantoate + beta-Alanine <=> AMP + Diphosphate + Pantothenate (R02473, EC 6.3.2.1). Catalysed by pantoate--beta-alanine ligase: RPE_3413.

## Reaction sequence 21 (genes listed for only part of it)
(1) Tetrahydrofolate => 5,10-Methylenetetrahydrofolate. 5,10-Methylenetetrahydrofolate + Glycine + H2O <=> Tetrahydrofolate + L-Serine (R00945, EC 2.1.2.1). Catalysed by glycine hydroxymethyltransferase: RPE_2808.
(2) 5,10-Methylenetetrahydrofolate <=> 5,10-Methenyltetrahydrofolate. 5,10-Methylenetetrahydrofolate + NADP+ <=> 5,10-Methenyltetrahydrofolate + NADPH (R01220, EC 1.5.1.5). Catalysed by methylenetetrahydrofolate dehydrogenase (NADP+) / methenyltetrahydrofolate cyclohydrolase: RPE_0047.
(3) 5,10-Methenyltetrahydrofolate <=> 10-Formyltetrahydrofolate. 5,10-Methenyltetrahydrofolate + H2O <=> 10-Formyltetrahydrofolate + H+ (R01655, EC 3.5.4.9). Catalysed by methylenetetrahydrofolate dehydrogenase (NADP+) / methenyltetrahydrofolate cyclohydrolase: RPE_0047.
(4) 10-Formyltetrahydrofolate => Tetrahydrofolate. Reaction R00943. No gene is listed for this step.

## Further reactions
* Demethylmenaquinol => Menaquinol. Demethylmenaquinol + S-Adenosyl-L-methionine <=> Menaquinol + S-Adenosyl-L-homocysteine (R09736, EC 2.1.1.163). Catalysed by demethylmenaquinone methyltransferase / 2-methoxy-6-polyprenyl-1,4-benzoquinol methylase: RPE_0470.
* 2-Polyprenyl-6-methoxyphenol => 2-Methoxy-6-all-trans-polyprenyl-1,4-benzoquinol. 2-Polyprenyl-6-methoxyphenol + Oxygen <=> 2-Methoxy-6-all-trans-polyprenyl-1,4-benzoquinol + H2O (R12658, EC 1.14.13.-). Catalysed by 2-octaprenyl-6-methoxyphenol hydroxylase: RPE_0407, RPE_2797.
* Coproporphyrin III => Fe-coproporphyrin III. Fe-coproporphyrin III + 2 H+ <=> Coproporphyrin III + Fe2+ (R11329, EC 4.99.1.9). Catalysed by protoporphyrin/coproporphyrin ferrochelatase: RPE_4807.
* GDP-mannose <=> GDP-L-galactose (R00889, EC 5.1.3.18). Catalysed by GDP-D-mannose 3', 5'-epimerase: RPE_3503.
* Glycine => 5-Aminolevulinate. Succinyl-CoA + Glycine <=> 5-Aminolevulinate + CoA + CO2 (R00830, EC 2.3.1.37). Catalysed by 5-aminolevulinate synthase: RPE_1359, RPE_4787.
* Sirohydrochlorin => Siroheme. Siroheme + 2 H+ <=> Fe2+ + Sirohydrochlorin (R02864, EC 4.99.1.4). Catalysed by uroporphyrin-III C-methyltransferase / precorrin-2 dehydrogenase / sirohydrochlorin ferrochelatase: RPE_1763.
* D-Glucose 1-phosphate => UDP-glucose. UTP + D-Glucose 1-phosphate <=> Diphosphate + UDP-glucose (R00289, EC 2.7.7.9). Catalysed by UTP--glucose-1-phosphate uridylyltransferase: RPE_0687.
* UDP-glucose => UDP-glucuronate. UDP-glucose + H2O + 2 NAD+ <=> UDP-glucuronate + 2 NADH + 2 H+ (R00286, EC 1.1.1.22). Catalysed by UDPglucose 6-dehydrogenase: RPE_1120, RPE_1513, RPE_3505, RPE_4206.
* L-Gulonate => L-Gulono-1,4-lactone. L-Gulono-1,4-lactone + H2O <=> L-Gulonate (R02933, EC 3.1.1.17). Catalysed by gluconolactonase: RPE_2028.
* Thiamin monophosphate => Thiamine. Thiamin monophosphate + H2O <=> Thiamine + Orthophosphate (R02135, EC 3.1.3.1). Catalysed by alkaline phosphatase: RPE_0033.
* 3-Aminopropanal => beta-Alanine. 3-Aminopropanal + NAD+ + H2O <=> beta-Alanine + NADH + H+ (R00904, EC 1.2.1.3). Catalysed by aldehyde dehydrogenase (NAD+): RPE_2260.
* 8-Amino-7-(carboxyamino)nonanoate => Dethiobiotin. 8-Amino-7-(carboxyamino)nonanoate + ATP <=> Dethiobiotin + ADP + Orthophosphate (R12934, EC 6.3.3.3). Catalysed by dethiobiotin synthetase: RPE_3401.
* Phylloquinone => Phylloquinol. Phylloquinone + NADH + H+ <=> Phylloquinol + NAD+ (R03816, EC 1.6.5.2). Catalysed by NAD(P)H dehydrogenase (quinone): RPE_0710.
* Heme => Heme O. Heme + H2O + trans,trans-Farnesyl diphosphate <=> Heme O + Diphosphate (R07411, EC 2.5.1.141). Catalysed by heme o synthase: RPE_4753.
* Heme O => Heme A. Heme O + H2O + 2 Acceptor <=> Heme A + 2 Reduced acceptor (R07412, EC 1.17.99.9). Catalysed by heme a synthase: RPE_2849.
* GTP => 7,8-Dihydroneopterin 3'-triphosphate. GTP + H2O <=> 7,8-Dihydroneopterin 3'-triphosphate + Formate (R00424, EC 3.5.4.16). Catalysed by GTP cyclohydrolase IA: RPE_0796, RPE_2348.
* 7,8-Dihydroneopterin 3'-triphosphate => 6-Pyruvoyltetrahydropterin. 7,8-Dihydroneopterin 3'-triphosphate <=> 6-Pyruvoyltetrahydropterin + Triphosphate (R04286, EC 4.2.3.12). Catalysed by 6-pyruvoyltetrahydropterin/6-carboxytetrahydropterin synthase: RPE_3943.
* 4-Methyl-5-(2-phosphooxyethyl)thiazole + 4-Amino-5-hydroxymethyl-2-methylpyrimidine diphosphate => Thiamin monophosphate. 4-Amino-5-hydroxymethyl-2-methylpyrimidine diphosphate + 4-Methyl-5-(2-phosphooxyethyl)thiazole <=> Diphosphate + Thiamin monophosphate (R03223, EC 2.5.1.3). Catalysed by thiamine-phosphate pyrophosphorylase: RPE_2070, RPE_4721.
* Menaquinone => Menaquinol. Menaquinone + H+ + NADH <=> Menaquinol + NAD+ (R02964, EC 1.6.5.2). Catalysed by NAD(P)H dehydrogenase (quinone): RPE_0710.
* NAD+ => NADP+. ATP + NAD+ <=> ADP + NADP+ (R00104, EC 2.7.1.23). Catalysed by NAD+ kinase: RPE_2359.
* Dihydrofolate <=> Folate. Dihydrofolate + NAD+ <=> Folate + NADH + H+ (R02235, EC 1.5.1.3). Catalysed by dihydrofolate reductase: RPE_2177.
* Folate => Tetrahydrofolate. Tetrahydrofolate + 2 NAD+ <=> Folate + 2 NADH + 2 H+ (R00937, EC 1.5.1.3). Catalysed by dihydrofolate reductase: RPE_2177.
* Tetrahydrofolate <=> THF-L-glutamate. ATP + Tetrahydrofolate + L-Glutamate <=> ADP + Orthophosphate + THF-L-glutamate (R00942, EC 6.3.2.17). Catalysed by dihydrofolate synthase / folylpolyglutamate synthase: RPE_0113, RPE_0457.
* Folate => Tetrahydrofolate. Tetrahydrofolate + 2 NADP+ <=> Folate + 2 NADPH + 2 H+ (R00940, EC 1.5.1.3). Catalysed by dihydrofolate reductase: RPE_2177.
* Dihydrofolate <=> Folate. Dihydrofolate + NADP+ <=> Folate + NADPH + H+ (R02236, EC 1.5.1.3). Catalysed by dihydrofolate reductase: RPE_2177.
* UDP-glucuronate <=> UDP-D-galacturonate (R01385, EC 5.1.3.6). Catalysed by UDP-glucuronate 4-epimerase: RPE_1454.
* 4-Amino-5-hydroxymethyl-2-methylpyrimidine => 4-Amino-2-methyl-5-(phosphooxymethyl)pyrimidine. ATP + 4-Amino-5-hydroxymethyl-2-methylpyrimidine <=> ADP + 4-Amino-2-methyl-5-(phosphooxymethyl)pyrimidine (R03471, EC 2.7.1.49). Catalysed by hydroxymethylpyrimidine/phosphomethylpyrimidine kinase: RPE_1463.
* Enzyme N6-(dihydrolipoyl)lysine <=> Enzyme N6-(lipoyl)lysine. Enzyme N6-(dihydrolipoyl)lysine + NAD+ <=> Enzyme N6-(lipoyl)lysine + NADH + H+ (R07618, EC 1.8.1.4). Catalysed by dihydrolipoyl dehydrogenase: RPE_0290, RPE_2618.
* L-Methionine => S-Adenosyl-L-methionine. Orthophosphate + Diphosphate + S-Adenosyl-L-methionine <=> ATP + L-Methionine + H2O (R00177, EC 2.5.1.6). Catalysed by S-adenosylmethionine synthetase: RPE_4204.
* Cob(I)alamin => Cobamide coenzyme. ATP + Cob(I)alamin <=> Triphosphate + Cobamide coenzyme (R01492, EC 2.5.1.17). Catalysed by cob(I)alamin adenosyltransferase: RPE_4850; cob(I)alamin adenosyltransferase: RPE_2237.
* L-Cysteine => [Enzyme]-S-sulfanylcysteine. [Enzyme]-cysteine + L-Cysteine <=> [Enzyme]-S-sulfanylcysteine + L-Alanine (R07460, EC 2.8.1.7). Catalysed by cysteine desulfurase: RPE_2969, RPE_4521.
* Reduced FMN => Dimethylbenzimidazole. Reduced FMN + Oxygen <=> Dimethylbenzimidazole + D-Erythrose 4-phosphate + H2O (R09083, EC 1.13.11.79). Catalysed by 5,6-dimethylbenzimidazole synthase: RPE_2232.
* 7,8-Dihydrobiopterin => Tetrahydrobiopterin. Tetrahydrobiopterin + NADP+ <=> 7,8-Dihydrobiopterin + NADPH + H+ (R11765, EC 1.5.1.3). Catalysed by dihydrofolate reductase: RPE_2177.
* THF-polyglutamate <=> THF-polyglutamate. ATP + THF-polyglutamate(n) + L-Glutamate <=> ADP + Orthophosphate + THF-polyglutamate(n+1) (R04241, EC 6.3.2.17). Catalysed by dihydrofolate synthase / folylpolyglutamate synthase: RPE_0113, RPE_0457.

## Other genes on the map
* RPE_4741: conserved hypothetical protein [K24843]

Name of this pathway: Biosynthesis of cofactors - Rhodopseudomonas palustris BisA53
KEGG pathway rpe01240

## Modules complete in this genome
* Tetrahydrofolate biosynthesis, GTP => THF (M00126)
* Adenine ribonucleotide biosynthesis, IMP => ADP,ATP (M00049)
* Pyrimidine ribonucleotide biosynthesis, UMP => UDP/UTP,CDP/CTP (M00052)
* NAD biosynthesis, aspartate => quinolinate => NAD (M00115)
* Glutathione biosynthesis, glutamate => glutathione (M00118)
* Coenzyme A biosynthesis, pantothenate => CoA (M00120)
* Cobalamin biosynthesis, cobyrinate a,c-diamide => cobalamin (M00122)
* Biotin biosynthesis, pimeloyl-ACP/CoA => biotin (M00123)
* Lipoic acid biosynthesis, plants and bacteria, octanoyl-ACP => dihydrolipoyl-E2/H (M00881)
* Molybdenum cofactor biosynthesis, GTP => molybdenum cofactor (M00880)
